A KEGG organism pathway
Organism: Burkholderia pseudomallei 1026b (Prokaryotes > Bacteria > Betaproteobacteria > Burkholderia)
The steps and any description are KEGG's general ones. This genome's genes are matched to them by orthology.
Only part of this genome's gene assignments is listed here.

[Reactions]
- UDP-glucose => UDP-glucuronate. UDP-glucose + H2O + 2 NAD+ <=> UDP-glucuronate + 2 NADH + 2 H+ (R00286, EC 1.1.1.22). Catalysed by UDPglucose 6-dehydrogenase: udg (BP1026B_I0801), udg2 (BP1026B_II1964).
- L-Gulonate <=> L-Gulono-1,4-lactone. L-Gulono-1,4-lactone + H2O <=> L-Gulonate (R02933, EC 3.1.1.17). Catalysed by gluconolactonase: BP1026B_II0036.
- D-Glucuronolactone <=> D-Glucarate. D-Glucuronolactone + NAD+ + 2 H2O <=> D-Glucarate + NADH + H+ (R02957, EC 1.2.1.3). Catalysed by aldehyde dehydrogenase (NAD+): BP1026B_I1487, BP1026B_I2519.
- 2,5-Dioxopentanoate <=> 2-Oxoglutarate. 2,5-Dioxopentanoate + NADP+ + H2O <=> 2-Oxoglutarate + NADPH + H+ (R00264, EC 1.2.1.26, 1.2.1.3). Catalysed by aldehyde dehydrogenase (NAD+): BP1026B_I1487, BP1026B_I2519; 2,5-dioxopentanoate dehydrogenase: BP1026B_II0035, BP1026B_II0359.
- 5-Dehydro-4-deoxy-D-glucarate <=> 2-Hydroxy-3-oxopropanoate + Pyruvate. 5-Dehydro-4-deoxy-D-glucarate <=> Pyruvate + 2-Hydroxy-3-oxopropanoate (R02754, EC 4.1.2.20). Catalysed by 2-dehydro-3-deoxyglucarate aldolase: BP1026B_I3335.
- 2-Hydroxy-3-oxopropanoate + Pyruvate <=> 2-Dehydro-3-deoxy-D-glucarate (R03277, EC 4.1.2.20). Catalysed by 2-dehydro-3-deoxyglucarate aldolase: BP1026B_I3335.
- L-Arabinono-1,4-lactone <=> L-Arabinonate. L-Arabinono-1,4-lactone + H2O <=> L-Arabinonate (R02526, EC 3.1.1.15). Catalysed by L-arabinonolactonase: BP1026B_II0853.

Name of this pathway: Ascorbate and aldarate metabolism - Burkholderia pseudomallei 1026b
KEGG pathway bpz00053
Class: Metabolism > Carbohydrate metabolism
